halo_keggmodel_1 (Halo-GEM): Chlorocyclohexane and chlorobenzene degradation
Organism: an organism that the file does not name
18 reactions and 13 genes.

reaction | equation | compartment | EC | gene rule | PMID
Chloroacetic acid halidohydrolase | H2O + Chloroacetic acid ⇌ Glycolate + Hydrochloric acid | system | 3.8.1.2, 3.8.1.3 | g3138 or g1039 or g1974 or g3003 | -
1,3,4,6-tetrachloro-1,4-cyclohexadiene chlorohydrolase | H2O + 1,3,4,6-Tetrachloro-1,4-cyclohexadiene ⇌ Hydrochloric acid + 2,4,5-Trichloro-2,5-cyclohexadiene-1-ol | system | 3.8.1.5 | g1770 | -
rxn03671 | H2O + 2,4,5-Trichloro-2,5-cyclohexadiene-1-ol ⇌ Hydrochloric acid + 2,5-Dichloro-2,5-cyclohexadiene-1,4-diol | system | 3.8.1.5 | g1770 | -
rxn03691 | 3-Chloro-cis,cis-muconate ⇌ CO2 + Hydrochloric acid + Protoanemonin | system | 5.5.1.1 | g1609 | -
beta-hexachlorocyclohexane halidohydrolase | H2O + beta-1,2,3,4,5,6-Hexachlorocyclohexane ⇌ Hydrochloric acid + beta-2,3,4,5,6-Pentachlorocyclohexanol | system | 3.8.1.5 | g1770 | -
beta-2,3,4,5,6-Pentachlorocyclohexanol halidohydrolase | H2O + beta-2,3,4,5,6-Pentachlorocyclohexanol ⇌ Hydrochloric acid + beta-2,3,5,6-Tetrachloro-1,4-cyclohexanediol | system | 3.8.1.5 | g1770 | -
rxn06711 | 2-Chloro-2,5-dihydro-5-oxofuran-2-acetate ⇌ Hydrochloric acid + cis-4-Carboxymethylenebut-2-en-4-olide | system | - | - | -
rxn03779 | Hydrochloric acid + 1,2,4-Trichlorobenzene ⇌ 1,3,4,6-Tetrachloro-1,4-cyclohexadiene | system | - | - | -
rxn03780 | 2,4,5-Trichloro-2,5-cyclohexadiene-1-ol ⇌ Hydrochloric acid + 2,5-Dichlorophenol | system | - | - | -
4-Carboxymethylenebut-2-en-4-olide lactonohydrolase | H2O + cis-4-Carboxymethylenebut-2-en-4-olide ⇌ 2-Maleylacetate | system | 3.1.1.45 | g3835 | -
4-carboxymethylenebut-2-en-4-olide lactonohydrolase | H2O + trans-4-Carboxymethylenebut-2-en-4-olide ⇌ 2-Maleylacetate | system | 3.1.1.45 | g3835 | -
Protoanemonin lactonohydrolase | H2O + Protoanemonin ⇌ cis-Acetylacrylate | system | 3.1.1.45 | g3835 | -
catechol:oxygen 2,3-oxidoreductase (ring-opening) | Oxygen + 4-Chlorocatechol ⇌ 5-Chloro-2-hydroxymuconic semialdehyde | system | 1.13.11.2 | g2958 or g3487 or g3486 or g0805 | -
rxn03801 | H2O + cis-2-Chloro-4-carboxymethylenebut-2-en-1,4-olide ⇌ 2-Chloromaleylacetate | system | 3.1.1.45 | g3835 | -
4-carboxymethylenebut-2-en-4-olide lactonohydrolase | H2O + 2,5-Dichloro-carboxymethylenebut-2-en-4-olide ⇌ 2,5-Dichloro-4-oxohex-2-enedioate | system | 3.1.1.45 | g3835 | -
2,3,5-trichlorodienelactone lactonohydrolase | H2O + 2,3,5-Trichlorodienelactone ⇌ 2,3,5-Trichloromaleylacetate | system | 3.1.1.45 | g3835 | -
phenol hydroxylase | NADH + Oxygen + H+ + Benzene ⇌ H2O + NAD+ + Phenol | system | 1.14.13.- | g3586 or g1761 | -
phenol hydroxylase | NADH + Oxygen + H+ + Phenol ⇌ H2O + NAD+ + Catechol | system | 1.14.13.- | g3586 or g1761 | -

Genes: g3835, g3138, g1039, g1974, g3003, g1770, g1609, g2958, g3487, g3486, g0805, g3586, g1761